Tyrosine, Tryptophan, and Phenylalanine Metabolism in Komagataella phaffii GS115
Subsystem of P. pastoris model iMT1026 v3 (27410/group-assignment-2021-group-8-malonic-acid-in-k-phaffii), a genome-scale metabolic model of Komagataella phaffii GS115. It holds 61 reactions and 44 genes.

1. L-phenylalanine:pyruvate aminotransferase (PHEPYRAT), EC 2.6.1.58
   Pyruvate + L-Phenylalanine <=> L-Alanine + Phenylpyruvate  (cytosol)
   Genes: PAS_chr4_0147 or PAS_chr1-1_0200 or PAS_chr1-4_0608 or PAS_chr2-1_0684 or PAS_chr4_0974

2. L-tyrosine:pyruvate aminotransferase (TYRPYRAT), EC 2.6.1.58
   Pyruvate + L-Tyrosine <=> L-Alanine + 3-(4-Hydroxyphenyl)pyruvate  (cytosol)
   Genes: PAS_chr4_0147 or PAS_chr1-1_0200 or PAS_chr1-4_0608 or PAS_chr2-1_0684 or PAS_chr4_0974

3. 4-Hydroxyphenylpyruvate:oxygen oxidoreductase (34HPPOR), EC 1.13.11.27
   Oxygen + 3-(4-Hydroxyphenyl)pyruvate => CO2 + Homogentisate  (cytosol)
   Genes: PAS_chr4_0335

4. Homogentisate:oxygen 1,2-oxidoreductase (decyclizing) (HGNTOR), EC 1.13.11.5
   Oxygen + Homogentisate => H+ + 4-Maleylacetoacetate  (cytosol)

5. maleylacetoacetate isomerase (MACACI), EC 5.2.1.2
   4-Maleylacetoacetate => 4-Fumarylacetoacetate  (cytosol)

6. fumarylacetoacetase (FUMAC), EC 3.7.1.2
   H2O + 4-Fumarylacetoacetate => H+ + Fumarate + Acetoacetate  (cytosol)
   Genes: PAS_chr1-1_0164

7. tyrosine transaminase, irreversible (TYRTAi), EC 2.6.1.1
   L-Glutamate + 3-(4-Hydroxyphenyl)pyruvate => 2-Oxoglutarate + L-Tyrosine  (cytosol)
   Genes: PAS_chr1-4_0608 or PAS_chr4_0147 or PAS_chr4_0974

8. tryptophan transaminase (TRPTA), EC 2.6.1.27
   2-Oxoglutarate + L-Tryptophan <=> L-Glutamate + Indolepyruvate  (cytosol)
   Genes: PAS_chr1-4_0608 or PAS_chr4_0147

9. phenylalanine transaminase (PHETA1), EC 2.6.1.1
   2-Oxoglutarate + L-Phenylalanine <=> L-Glutamate + Phenylpyruvate  (cytosol)
   Genes: PAS_chr1-4_0608 or PAS_chr4_0147

10. Phenylpyruvate decarboxylase (PPYRDC), EC 4.1.1.43
   H+ + Phenylpyruvate => CO2 + Phenylacetaldehyde  (cytosol)
   Genes: PAS_chr3_0188 or PAS_chr3_0095 or PAS_chr4_0314

11. aldehyde dehydrogenase (phenylacetaldehyde, NAD) (ALDD19x), EC 1.2.1.5
   H2O + NAD+ + Phenylacetaldehyde => 2 H+ + NADH + Phenylacetate  (cytosol)
   Genes: PAS_chr2-1_0453

12. unclear reaction (4HPHACS)
   Phenylacetate => 4-Hydroxyphenylacetate  (cytosol) Closed in the default model.

13. 4-hydroxyphenylacetate,NADH:oxygen oxidoreductase (4HPHACR), EC 1.14.13.18
   H+ + Oxygen + NADH + 4-Hydroxyphenylacetate => H2O + NAD+ + Homogentisate  (cytosol)

14. Indole-3-pyruvate decarboxylase (INDPYRD), EC 4.1.1.74
   H+ + Indolepyruvate <=> CO2 + Indole-3-acetaldehyde  (cytosol)
   Genes: PAS_chr3_0188 or PAS_chr3_0095

15. aldehyde dehydrogenase (indole-3-acetaldehyde, NADP) (ALDD20y), EC 1.2.1.5
   H2O + NADP + Indole-3-acetaldehyde => 2 H+ + NADPH + Indole-3-acetate  (cytosol)
   Genes: PAS_chr2-1_0506 or PAS_chr3_0987 or PAS_chr4_0043 or PAS_chr4_0470

16. L-Kynurenine:2-oxoglutarate aminotransferase (KYNAKGAT), EC 2.6.1.7
   2-Oxoglutarate + L-Kynurenine => L-Glutamate + 4-(2-Aminophenyl)-2,4-dioxobutanoate  (cytosol)
   Genes: PAS_chr3_1132

17. 2-deoxy-D-arabino-heptulosonate 7-phosphate synthetase, mitochondrial (DDPAm), EC 4.1.2.15
   H2O + Phosphoenolpyruvate + D-Erythrose 4-phosphate => Phosphate + 2-Dehydro-3-deoxy-D-arabino-heptonate 7-phosphate  (mitochondria)

18. diamine transaminase (DIAT), EC 2.6.1.29
   Acetyl-CoA + Spermine => H+ + CoA + N1-Acetylspermine  (cytosol)

19. Spermidine acetyltransferase (SPMDAT1), EC 2.3.1.57
   Acetyl-CoA + Spermidine => H+ + CoA + N1-Acetylspermidine  (cytosol)

20. aldehyde dehydrogenase (indole-3-acetaldehyde, NAD), mitochondrial (ALDD20xm), EC 1.2.1.3
   H2O + NAD+ + Indole-3-acetaldehyde => 2 H+ + NADH + Indole-3-acetate  (mitochondria)
   Genes: PAS_chr2-1_0506 or PAS_chr3_0987 or PAS_chr4_0043 or PAS_chr4_0470

21. aldehyde dehydrogenase (indole-3-acetaldehyde, NADP), mitochondrial (ALDD20ym), EC 1.2.1.5
   H2O + NADP + Indole-3-acetaldehyde => 2 H+ + NADPH + Indole-3-acetate  (mitochondria)
   Genes: PAS_chr2-1_0506 or PAS_chr3_0987 or PAS_chr4_0043 or PAS_chr4_0470

22. amidase (AMID2), EC 3.5.1.4
   H2O + 2-Phenylacetamide => Ammonium + Phenylacetate  (cytosol)
   Genes: PAS_chr3_0283

23. tyrosine transaminase, irreversible (mitochondrial) (TYRTAim), EC 2.6.1.1, 2.6.1.5, 2.6.1.57
   L-Glutamate + 3-(4-Hydroxyphenyl)pyruvate => 2-Oxoglutarate + L-Tyrosine  (mitochondria)
   Genes: PAS_chr1-1_0200

24. tyrosine transaminase, irreversible (peroxisomal) (TYRTAip), EC 2.6.1.1, 2.6.1.5, 2.6.1.57
   L-Glutamate + 3-(4-Hydroxyphenyl)pyruvate => 2-Oxoglutarate + L-Tyrosine  (peroxisome)
   Genes: PAS_chr4_0974

25. N-formyltyrosine oxidase (NFTYROX)
   H+ + NADPH + 2 N-Formyl-L-tyrosine => NADP + N,N-bisformyl-dityrosine  (cytosol)
   Genes: PAS_chr4_0806 or PAS_chr3_0957

26. 5-Hydroxyindoleacetaldehyde:oxygen oxidoreductase (5HOXINDACTO2OX), EC 1.2.3.1
   H2O + Oxygen + 5-Hydroxyindoleacetaldehyde => H+ + H2O2 + 5-Hydroxyindoleacetate  (cytosol)

27. 5-Hydroxyindoleacetaldehyde:NAD+ oxidoreductase (5HOXINDACTOX), EC 1.2.1.3
   H2O + NAD+ + 5-Hydroxyindoleacetaldehyde => 2 H+ + NADH + 5-Hydroxyindoleacetate  (cytosol)
   Genes: PAS_chr1-4_0064

28. Methylamine oxidase (MAOX), EC 1.4.3.21
   H2O + Oxygen + Methylamine => Ammonium + H2O2 + Formaldehyde  (cytosol)
   Genes: PAS_chr2-1_0307 or PAS_chr4_0621 or PAS_chr1-4_0441

29. 4a-hydroxytetrahydrobiopterin hydro-lyase (4HTHBDH), EC 4.2.1.96
   4a-Hydroxytetrahydrobiopterin <=> H2O + Dihydrobiopterin  (cytosol)
   Genes: PAS_chr1-4_0110

30. 3-deoxy-D-arabino-heptulosonate 7-phosphate synthetase (DDPA), EC 2.5.1.54
   H2O + Phosphoenolpyruvate + D-Erythrose 4-phosphate => Phosphate + 2-Dehydro-3-deoxy-D-arabino-heptonate 7-phosphate  (cytosol)
   Genes: PAS_chr1-4_0218 or PAS_chr3_0936 or PAS_chr2-1_0473

31. 3-dehydroquinate synthase (DHQS), EC 4.2.3.4
   2-Dehydro-3-deoxy-D-arabino-heptonate 7-phosphate => Phosphate + 3-Dehydroquinate  (cytosol)
   Genes: PAS_chr3_0506

32. 3-dehydroquinate dehydratase, irreversible (DHQTi), EC 4.2.1.10
   3-Dehydroquinate => H2O + 3-Dehydroshikimate  (cytosol)
   Genes: PAS_chr3_0506

33. shikimate dehydrogenase (SHK3D), EC 1.1.1.25
   H+ + NADPH + 3-Dehydroshikimate => NADP + Shikimate  (cytosol)
   Genes: PAS_chr3_0506

34. shikimate kinase (SHKK), EC 2.7.1.71
   ATP + Shikimate => H+ + ADP + Shikimate 5-phosphate  (cytosol)
   Genes: PAS_chr3_0506

35. 3-phosphoshikimate 1-carboxyvinyltransferase, irreversible (PSCVTi), EC 2.5.1.19
   Phosphoenolpyruvate + Shikimate 5-phosphate => Phosphate + 5-O-(1-Carboxyvinyl)-3-phosphoshikimate  (cytosol)
   Genes: PAS_chr3_0506

36. chorismate synthase (CHORS), EC 4.2.3.5
   5-O-(1-Carboxyvinyl)-3-phosphoshikimate => Phosphate + chorismate  (cytosol)
   Genes: PAS_chr2-1_0637

37. chorismate mutase (CHORM), EC 5.4.99.5
   chorismate => Prephenate  (cytosol)
   Genes: PAS_chr4_0437 or PAS_chr4_0050

38. prephenate dehydrogenase (PPND), EC 1.3.1.12
   NAD+ + Prephenate => CO2 + NADH + 3-(4-Hydroxyphenyl)pyruvate  (cytosol)

39. prephenate dehydrogenase (NADP) (PPND2), EC 1.3.1.13
   NADP + Prephenate => CO2 + NADPH + 3-(4-Hydroxyphenyl)pyruvate  (cytosol)
   Genes: PAS_chr2-2_0317

40. prephenate dehydratase (PPNDH), EC 4.2.1.51
   H+ + Prephenate => H2O + CO2 + Phenylpyruvate  (cytosol)
   Genes: PAS_chr4_0437

41. nitrilase (NTRLASE), EC 3.5.5.1
   2 H2O + Indole-3-acetonitrile => Ammonium + Indole-3-acetate  (cytosol)
   Genes: PAS_chr2-1_0037 or PAS_chr2-2_0070 or PAS_chr3_0743

42. aminomuconate-semialdehyde dehydrogenase (AM6SAD), EC 1.2.1.32
   H2O + NAD+ + 2-Aminomuconate semialdehyde => 2 H+ + NADH + 2-Aminomuconate  (cytosol)

43. 2-aminomuconate reductase (AMCOXO), EC 1.5.1.-
   H2O + H+ + NADH + 2-Aminomuconate => Ammonium + NAD+ + 2-Oxoadipate  (cytosol)

44. L-Formylkynurenine hydrolase (LFORKYNHYD), EC 3.7.1.3
   H2O + L-Formylkynurenine => H+ + L-Alanine + Formylanthranilate  (cytosol)
   Genes: PAS_chr3_1194

45. N-Formylanthranilate amidohydrolase (NFORAH), EC 3.5.1.10
   H2O + Formylanthranilate => H+ + Formate + Anthranilate  (cytosol)

46. anthranilate phosphoribosyltransferase (ANPRT), EC 2.4.2.18
   5-Phospho-alpha-D-ribose 1-diphosphate + Anthranilate => Diphosphate + N-(5-Phospho-D-ribosyl)anthranilate  (cytosol)
   Genes: PAS_chr4_0294

47. phosphoribosylanthranilate isomerase (irreversible) (PRAIi), EC 5.3.1.24
   N-(5-Phospho-D-ribosyl)anthranilate => 1-(2-Carboxyphenylamino)-1-deoxy-D-ribulose 5-phosphate  (cytosol)
   Genes: PAS_chr1-3_0029

48. indole-3-glycerol-phosphate synthase (IGPS), EC 4.1.1.48
   H+ + 1-(2-Carboxyphenylamino)-1-deoxy-D-ribulose 5-phosphate => H2O + CO2 + C'-(3-Indolyl)-glycerol 3-phosphate  (cytosol)
   Genes: PAS_chr3_0962

49. tryptophan synthase (indoleglycerol phosphate) (TRPS3r), EC 4.2.1.20
   C'-(3-Indolyl)-glycerol 3-phosphate <=> Indole + Glyceraldehyde 3-phosphate  (cytosol)
   Genes: PAS_chr3_0634 or PAS_chr2-1_0679

50. tryptophan synthase (indole) (TRPS2), EC 4.2.1.20
   L-Serine + Indole => H2O + L-Tryptophan  (cytosol)
   Genes: PAS_chr3_0634 or PAS_chr2-1_0679

51. L-tryptophan:oxygen 2-oxidoreductase (decarboxylating) (TRPOX), EC 1.13.12.3
   Oxygen + L-Tryptophan => H2O + CO2 + Indole-3-acetamide  (cytosol)

52. amidase (AMID3), EC 3.5.1.4
   H2O + Indole-3-acetamide => Ammonium + Indole-3-acetate  (cytosol)
   Genes: PAS_chr3_0283

53. L-Tryptophan:oxygen 2,3-oxidoreductase (decyclizing) (TRPO2), EC 1.13.11.11, 1.13.11.52
   Oxygen + L-Tryptophan => L-Formylkynurenine  (cytosol)
   Genes: PAS_chr1-4_0083

54. N-Formyl-L-kynurenine amidohydrolase (FKYNH), EC 3.5.1.9
   H2O + L-Formylkynurenine => H+ + Formate + L-Kynurenine  (cytosol)
   Genes: PAS_chr3_1132

55. kynureninase (KYN), EC 3.7.1.3
   H2O + L-Kynurenine => H+ + L-Alanine + Anthranilate  (cytosol)
   Genes: PAS_chr3_1194

56. kynurenine 3-monooxygenase (KYN3OX), EC 1.14.13.9
   H+ + Oxygen + NADPH + L-Kynurenine => H2O + NADP + 3-Hydroxy-L-kynurenine  (cytosol)
   Genes: PAS_chr4_0830

57. 3-Hydroxy-L-kynurenine hydrolase (HKYNH), EC 3.7.1.3
   H2O + 3-Hydroxy-L-kynurenine => L-Alanine + 3-Hydroxyanthranilate  (cytosol)
   Genes: PAS_chr3_1194

58. 3-hydroxyanthranilate 3,4-dioxygenase (3HAO), EC 1.13.11.6
   Oxygen + 3-Hydroxyanthranilate => H+ + 2-Amino-3-carboxymuconate semialdehyde  (cytosol)
   Genes: PAS_chr2-2_0311

59. picolinic acid decarboxylase (PCLAD), EC 4.1.1.45
   H+ + 2-Amino-3-carboxymuconate semialdehyde => CO2 + 2-Aminomuconate semialdehyde  (cytosol)

60. Transferases (IND3ACS), EC 2.5.1.-
   Acetate + Indole => 2 H+ + Indole-3-acetate  (cytosol) Closed in the default model.

61. tryptophan synthase (indoleglycerol phosphate) (TRPS1), EC 4.2.1.20
   L-Serine + C'-(3-Indolyl)-glycerol 3-phosphate => H2O + L-Tryptophan + Glyceraldehyde 3-phosphate  (cytosol)
   Genes: PAS_chr3_0634 or PAS_chr2-1_0679